Cardiolipin Biosynthesis CL(16:1(9Z)/18:1(9Z)/20:4(5Z,8Z,11Z,14Z)/20:4(5Z,8Z,11Z,14Z)) (SMP0069168, PW070181)

Organism: Mus musculus
Category: Metabolic

Summary
Cardiolipin (CL) is an important component of the inner mitochondrial membrane where it constitutes about 20% of the total lipid composition. It is essential for the optimal function of numerous enzymes that are involved in mitochondrial energy metabolism (Wikipedia). Cardiolipin biosynthesis occurs mainly in the mitochondria, but there also exists an alternative synthesis route for CDP-diacylglycerol that takes place in the endoplasmic reticulum. This second route may supplement this pathway. All membrane-localized enzymes are coloured dark green in the image. First, dihydroxyacetone phosphate (or glycerone phosphate) from glycolysis is used by the cytosolic enzyme glycerol-3-phosphate dehydrogenase [NAD(+)] to synthesize sn-glycerol 3-phosphate. Second, the mitochondrial outer membrane enzyme glycerol-3-phosphate acyltransferase esterifies an acyl-group to the sn-1 position of sn-glycerol 3-phosphate to form 1-acyl-sn-glycerol 3-phosphate (lysophosphatidic acid or LPA). Third, the enzyme 1-acyl-sn-glycerol-3-phosphate acyltransferase converts LPA into phosphatidic acid (PA or 1,2-diacyl-sn-glycerol 3-phosphate) by esterifying an acyl-group to the sn-2 position of the glycerol backbone. PA is then transferred to the inner mitochondrial membrane to continue cardiolipin synthesis. Fourth, magnesium-dependent phosphatidate cytidylyltransferase catalyzes the conversion of PA into CDP-diacylglycerol. Fifth, CDP-diacylglycerol--glycerol-3-phosphate 3-phosphatidyltransferase synthesizes phosphatidylglycerophosphate (PGP). Sixth, phosphatidylglycerophosphatase and protein-tyrosine phosphatase dephosphorylates PGP to form phosphatidylglycerol (PG). Last, cardiolipin synthase catalyzes the synthesis of cardiolipin by transferring a phosphatidyl group from a second CDP-diacylglycerol to PG. It requires a divalent metal cation cofactor.

Proteins
Glycerol-3-phosphate acyltransferase 1, mitochondrial (Gpam, Q61586); Phosphatidylglycerophosphatase and protein-tyrosine phosphatase 1 (Ptpmt1, Q66GT5); CDP-diacylglycerol--glycerol-3-phosphate 3-phosphatidyltransferase, mitochondrial (Pgs1, Q8BHF7); Phosphatidate cytidylyltransferase 2 (Cds2, Q99L43); 1-acyl-sn-glycerol-3-phosphate acyltransferase epsilon (Agpat5, Q9D1E8); Cardiolipin synthase (CMP-forming) (Crls1, Q80ZM8); Glycerol-3-phosphate dehydrogenase [NAD(+)], cytoplasmic (Gpd1, P13707)

Metabolites
CDP-DG(16:1(9Z)/18:1(9Z)); CDP-DG(20:4(5Z,8Z,11Z,14Z)/20:4(5Z,8Z,11Z,14Z)); CL(16:1(9Z)/18:1(9Z)/20:4(5Z,8Z,11Z,14Z)/20:4(5Z,8Z,11Z,14Z)); Coenzyme A; Cytidine monophosphate; Cytidine triphosphate; Dihydroxyacetone phosphate; Glycerol 3-phosphate; Hydrogen Ion; LPA(16:1(9Z)/0:0); NAD; NADH; Oleoyl-CoA; PA(16:1(9Z)/18:1(9Z)); PG(16:1(9Z)/18:1(9Z)); PGP(16:1(9Z)/18:1(9Z)); Palmitoleyl-CoA; Phosphate; Pyrophosphate; Water

Reactions and transport
1. NADH + Dihydroxyacetone phosphate + Hydrogen Ion => NAD + Glycerol 3-phosphate; enzyme: Glycerol-3-phosphate dehydrogenase [NAD(+)], cytoplasmic (Gpd1)
2. Palmitoleyl-CoA + Glycerol 3-phosphate => Coenzyme A + LPA(16:1(9Z)/0:0); enzyme: Glycerol-3-phosphate acyltransferase 1, mitochondrial (Gpam)
3. LPA(16:1(9Z)/0:0) + Oleoyl-CoA => PA(16:1(9Z)/18:1(9Z)) + Coenzyme A; enzyme: 1-acyl-sn-glycerol-3-phosphate acyltransferase epsilon (Agpat5)
4. Transport: PA(16:1(9Z)/18:1(9Z)) [Mitochondrial Outer Membrane] => PA(16:1(9Z)/18:1(9Z)) [Mitochondrial Inner Membrane]
5. PA(16:1(9Z)/18:1(9Z)) + Cytidine triphosphate => Pyrophosphate + CDP-DG(16:1(9Z)/18:1(9Z)); enzyme: Phosphatidate cytidylyltransferase 2 (Cds2); EC 2.7.7.41
6. Glycerol 3-phosphate + CDP-DG(16:1(9Z)/18:1(9Z)) => Cytidine monophosphate + PGP(16:1(9Z)/18:1(9Z)); enzyme: CDP-diacylglycerol--glycerol-3-phosphate 3-phosphatidyltransferase, mitochondrial (Pgs1); EC 2.7.8.5
7. Water + PGP(16:1(9Z)/18:1(9Z)) => PG(16:1(9Z)/18:1(9Z)) + Phosphate; enzyme: Phosphatidylglycerophosphatase and protein-tyrosine phosphatase 1 (Ptpmt1)
8. PG(16:1(9Z)/18:1(9Z)) + CDP-DG(20:4(5Z,8Z,11Z,14Z)/20:4(5Z,8Z,11Z,14Z)) => Cytidine monophosphate + CL(16:1(9Z)/18:1(9Z)/20:4(5Z,8Z,11Z,14Z)/20:4(5Z,8Z,11Z,14Z)); enzyme: Cardiolipin synthase (CMP-forming) (Crls1)

Linked pathways
Glycolysis via Dihydroxyacetone phosphate